Pathway: Biosynthesis of secondary metabolites - Rhodococcus erythropolis CCM2595 (part 1 of 3)
KEGG pathway rey01110
Organism: Rhodococcus erythropolis CCM2595 (Prokaryotes > Bacteria > Actinomycetota > Rhodococcus)
Derived from the reference map by orthology, which does not show that the pathway is active here.
Class: Pathway map

Valine/isoleucine biosynthesis, pyruvate => valine / 2-oxobutanoate => isoleucine (module M00019, complete in this genome)
Step 1: Pyruvate <=> (S)-2-Acetolactate. (S)-2-Acetolactate + CO2 <=> 2 Pyruvate (R00226, EC 2.2.1.6). Catalysed by acetolactate synthase I/II/III large subunit: O5Y_11240, O5Y_24690; acetolactate synthase I/III small subunit: ilvH (O5Y_11245).
Step 2: (S)-2-Acetolactate <=> 3-Hydroxy-3-methyl-2-oxobutanoic acid (R05071, EC 1.1.1.86). Catalysed by ketol-acid reductoisomerase: O5Y_11250.
Step 3: 3-Hydroxy-3-methyl-2-oxobutanoic acid <=> (R)-2,3-Dihydroxy-3-methylbutanoate. (R)-2,3-Dihydroxy-3-methylbutanoate + NADP+ <=> 3-Hydroxy-3-methyl-2-oxobutanoic acid + NADPH + H+ (R04440, EC 1.1.1.86). Catalysed by ketol-acid reductoisomerase: O5Y_11250.
- Alternative to steps 2-3: (S)-2-Acetolactate => (R)-2,3-Dihydroxy-3-methylbutanoate. (R)-2,3-Dihydroxy-3-methylbutanoate + NADP+ <=> (S)-2-Acetolactate + NADPH + H+ (R04439, EC 1.1.1.86). Catalysed by ketol-acid reductoisomerase: O5Y_11250.
Step 4: (R)-2,3-Dihydroxy-3-methylbutanoate <=> 3-Methyl-2-oxobutanoic acid. (R)-2,3-Dihydroxy-3-methylbutanoate <=> 3-Methyl-2-oxobutanoic acid + H2O (R04441, EC 4.2.1.9). Catalysed by dihydroxy-acid dehydratase: O5Y_11230, O5Y_23935.
Step 5: 3-Methyl-2-oxobutanoic acid <=> L-Valine. L-Valine + 2-Oxoglutarate <=> 3-Methyl-2-oxobutanoic acid + L-Glutamate (R01214, EC 2.6.1.42). Catalysed by branched-chain amino acid aminotransferase: O5Y_16570.
Step 6: New starting compound: 2-Oxobutanoate <=> (S)-2-Aceto-2-hydroxybutanoate. Pyruvate + 2-Oxobutanoate <=> (S)-2-Aceto-2-hydroxybutanoate + CO2 (R08648, EC 2.2.1.6). Catalysed by acetolactate synthase I/II/III large subunit: O5Y_11240, O5Y_24690; acetolactate synthase I/III small subunit: ilvH.
Step 7: (S)-2-Aceto-2-hydroxybutanoate <=> (R)-3-Hydroxy-3-methyl-2-oxopentanoate (R05069, EC 1.1.1.86). Catalysed by ketol-acid reductoisomerase: O5Y_11250.
Step 8: (R)-3-Hydroxy-3-methyl-2-oxopentanoate <=> (R)-2,3-Dihydroxy-3-methylpentanoate. (R)-2,3-Dihydroxy-3-methylpentanoate + NADP+ <=> (R)-3-Hydroxy-3-methyl-2-oxopentanoate + NADPH + H+ (R05068, EC 1.1.1.86). Catalysed by ketol-acid reductoisomerase: O5Y_11250.
Step 9: (R)-2,3-Dihydroxy-3-methylpentanoate <=> (S)-3-Methyl-2-oxopentanoic acid. (R)-2,3-Dihydroxy-3-methylpentanoate <=> (S)-3-Methyl-2-oxopentanoic acid + H2O (R05070, EC 4.2.1.9). Catalysed by dihydroxy-acid dehydratase: O5Y_11230, O5Y_23935.
Step 10: (S)-3-Methyl-2-oxopentanoic acid <=> L-Isoleucine. L-Isoleucine + 2-Oxoglutarate <=> (S)-3-Methyl-2-oxopentanoic acid + L-Glutamate (R02199, EC 2.6.1.42). Catalysed by branched-chain amino acid aminotransferase: O5Y_16570.

Histidine biosynthesis, PRPP => histidine (module M00026, complete in this genome)
Step 1: 5-Phospho-alpha-D-ribose 1-diphosphate <=> 1-(5-Phospho-D-ribosyl)-ATP. 1-(5-Phospho-D-ribosyl)-ATP + Diphosphate <=> ATP + 5-Phospho-alpha-D-ribose 1-diphosphate (R01071, EC 2.4.2.17). Catalysed by ATP phosphoribosyltransferase: hisG (O5Y_14630).
Step 2: 1-(5-Phospho-D-ribosyl)-ATP <=> Phosphoribosyl-AMP. 1-(5-Phospho-D-ribosyl)-ATP + H2O <=> Phosphoribosyl-AMP + Diphosphate (R04035, EC 3.6.1.31). Catalysed by phosphoribosyl-ATP pyrophosphohydrolase: hisE (O5Y_14635).
Step 3: Phosphoribosyl-AMP <=> 5-(5-Phospho-D-ribosylaminoformimino)-1-(5-phosphoribosyl)-imidazole-4-carboxamide. Phosphoribosyl-AMP + H2O <=> 5-(5-Phospho-D-ribosylaminoformimino)-1-(5-phosphoribosyl)-imidazole-4-carboxamide (R04037, EC 3.5.4.19). Catalysed by phosphoribosyl-AMP cyclohydrolase: hisI (O5Y_15690).
Step 4: 5-(5-Phospho-D-ribosylaminoformimino)-1-(5-phosphoribosyl)-imidazole-4-carboxamide <=> N-(5'-Phospho-D-1'-ribulosylformimino)-5-amino-1-(5''-phospho-D-ribosyl)-4-imidazolecarboxamide (R04640, EC 5.3.1.16). Catalysed by phosphoribosyl isomerase A: O5Y_15720.
Step 5: N-(5'-Phospho-D-1'-ribulosylformimino)-5-amino-1-(5''-phospho-D-ribosyl)-4-imidazolecarboxamide <=> D-erythro-1-(Imidazol-4-yl)glycerol 3-phosphate. N-(5'-Phospho-D-1'-ribulosylformimino)-5-amino-1-(5''-phospho-D-ribosyl)-4-imidazolecarboxamide + L-Glutamine <=> D-erythro-1-(Imidazol-4-yl)glycerol 3-phosphate + 1-(5'-Phosphoribosyl)-5-amino-4-imidazolecarboxamide + L-Glutamate (R04558, EC 4.3.2.10). Catalysed by imidazole glycerol-phosphate synthase subunit HisF: O5Y_15710; imidazole glycerol-phosphate synthase subunit HisH: hisH (O5Y_15730).
Step 6: D-erythro-1-(Imidazol-4-yl)glycerol 3-phosphate <=> 3-(Imidazol-4-yl)-2-oxopropyl phosphate. D-erythro-1-(Imidazol-4-yl)glycerol 3-phosphate <=> 3-(Imidazol-4-yl)-2-oxopropyl phosphate + H2O (R03457, EC 4.2.1.19). Catalysed by imidazoleglycerol-phosphate dehydratase: hisB (O5Y_15745).
Step 7: 3-(Imidazol-4-yl)-2-oxopropyl phosphate <=> L-Histidinol phosphate. L-Histidinol phosphate + 2-Oxoglutarate <=> 3-(Imidazol-4-yl)-2-oxopropyl phosphate + L-Glutamate (R03243, EC 2.6.1.9). Catalysed by histidinol-phosphate aminotransferase: O5Y_01495, O5Y_15750, O5Y_16815, O5Y_24320.
Step 8: L-Histidinol phosphate <=> L-Histidinol. L-Histidinol phosphate + H2O <=> L-Histidinol + Orthophosphate (R03013, EC 3.1.3.15). Catalysed by histidinol-phosphatase: O5Y_10760.
Step 9: L-Histidinol <=> L-Histidinal. L-Histidinol + NAD+ <=> L-Histidinal + NADH + H+ (R03012, EC 1.1.1.23). Catalysed by histidinol dehydrogenase: hisD (O5Y_15755).
Step 10: L-Histidinal <=> L-Histidine. L-Histidinal + H2O + NAD+ <=> L-Histidine + NADH + H+ (R01163, EC 1.1.1.23). Catalysed by histidinol dehydrogenase: hisD.

Siroheme biosynthesis, glutamyl-tRNA => siroheme (module M00846, complete in this genome)
Step 1: L-Glutamyl-tRNA(Glu) <=> (S)-4-Amino-5-oxopentanoate. L-Glutamyl-tRNA(Glu) + NADPH + H+ <=> (S)-4-Amino-5-oxopentanoate + tRNA(Glu) + NADP+ (R04109, EC 1.2.1.70). Catalysed by glutamyl-tRNA reductase: hemA (O5Y_07835).
Step 2: (S)-4-Amino-5-oxopentanoate <=> 5-Aminolevulinate. 5-Aminolevulinate <=> (S)-4-Amino-5-oxopentanoate (R02272, EC 5.4.3.8). Catalysed by glutamate-1-semialdehyde 2,1-aminomutase: O5Y_07950.
Step 3: 5-Aminolevulinate <=> Porphobilinogen. 2 5-Aminolevulinate <=> Porphobilinogen + 2 H2O (R00036, EC 4.2.1.24). Catalysed by porphobilinogen synthase: O5Y_07850.
Step 4: Porphobilinogen <=> Hydroxymethylbilane. 4 Porphobilinogen + H2O <=> Hydroxymethylbilane + 4 Ammonia (R00084, EC 2.5.1.61). Catalysed by hydroxymethylbilane synthase: hemC (O5Y_07840).
Step 5: Hydroxymethylbilane <=> Uroporphyrinogen III. Hydroxymethylbilane <=> Uroporphyrinogen III + H2O (R03165, EC 4.2.1.75). Catalysed by uroporphyrinogen-III synthase: O5Y_10565, O5Y_19575; uroporphyrinogen III methyltransferase / synthase: O5Y_07845.
Step 6: Uroporphyrinogen III <=> Precorrin 2. 2 S-Adenosyl-L-methionine + Uroporphyrinogen III <=> 2 S-Adenosyl-L-homocysteine + Precorrin 2 (R03194, EC 2.1.1.107). Catalysed by uroporphyrin-III C-methyltransferase / precorrin-2 dehydrogenase / sirohydrochlorin ferrochelatase: O5Y_11975; uroporphyrinogen III methyltransferase / synthase: O5Y_07845.
Step 7: Precorrin 2 <=> Sirohydrochlorin. Precorrin 2 + NAD+ <=> Sirohydrochlorin + NADH + H+ (R03947, EC 1.3.1.76). Catalysed by uroporphyrin-III C-methyltransferase / precorrin-2 dehydrogenase / sirohydrochlorin ferrochelatase: O5Y_11975.
Step 8: Sirohydrochlorin <=> Siroheme. Siroheme + 2 H+ <=> Fe2+ + Sirohydrochlorin (R02864, EC 4.99.1.4). Catalysed by uroporphyrin-III C-methyltransferase / precorrin-2 dehydrogenase / sirohydrochlorin ferrochelatase: O5Y_11975.

Shikimate pathway, phosphoenolpyruvate + erythrose-4P => chorismate (module M00022, complete in this genome)
Step 1: Phosphoenolpyruvate + D-Erythrose 4-phosphate <=> 2-Dehydro-3-deoxy-D-arabino-heptonate 7-phosphate. Phosphoenolpyruvate + D-Erythrose 4-phosphate + H2O <=> 2-Dehydro-3-deoxy-D-arabino-heptonate 7-phosphate + Orthophosphate (R01826, EC 2.5.1.54). Catalysed by 3-deoxy-7-phosphoheptulonate synthase: O5Y_16390, O5Y_22190.
Step 2: 2-Dehydro-3-deoxy-D-arabino-heptonate 7-phosphate <=> 3-Dehydroquinate. 2-Dehydro-3-deoxy-D-arabino-heptonate 7-phosphate <=> 3-Dehydroquinate + Orthophosphate (R03083, EC 4.2.3.4). Catalysed by 3-dehydroquinate synthase: aroB (O5Y_13685).
Step 3: 3-Dehydroquinate <=> 3-Dehydroshikimate. 3-Dehydroquinate <=> 3-Dehydroshikimate + H2O (R03084, EC 4.2.1.10). Catalysed by 3-dehydroquinate dehydratase II: O5Y_13690, O5Y_17585.
Step 4: 3-Dehydroshikimate <=> Shikimate. Shikimate + NADP+ <=> 3-Dehydroshikimate + NADPH + H+ (R02413, EC 1.1.1.25). Catalysed by shikimate dehydrogenase: O5Y_18480.
Step 5: Shikimate <=> Shikimate 3-phosphate. ATP + Shikimate <=> ADP + Shikimate 3-phosphate (R02412, EC 2.7.1.71). Catalysed by shikimate kinase: O5Y_13680.
Step 6: Shikimate 3-phosphate <=> 5-O-(1-Carboxyvinyl)-3-phosphoshikimate. Phosphoenolpyruvate + Shikimate 3-phosphate <=> Orthophosphate + 5-O-(1-Carboxyvinyl)-3-phosphoshikimate (R03460, EC 2.5.1.19). Catalysed by 3-phosphoshikimate 1-carboxyvinyltransferase: O5Y_10430.
Step 7: 5-O-(1-Carboxyvinyl)-3-phosphoshikimate <=> Chorismate. 5-O-(1-Carboxyvinyl)-3-phosphoshikimate <=> Chorismate + Orthophosphate (R01714, EC 4.2.3.5). Catalysed by chorismate synthase: O5Y_13675.

Glyoxylate cycle (module M00012, complete in this genome)
Step 1: Acetyl-CoA + Oxaloacetate <=> Citrate. Citrate + CoA <=> Acetyl-CoA + H2O + Oxaloacetate (R00351, EC 2.3.3.1, 2.3.3.5). Catalysed by citrate synthase: gltA (O5Y_21750), O5Y_21770, O5Y_23860.
Step 2: Citrate <=> cis-Aconitate. Citrate <=> cis-Aconitate + H2O (R01325, EC 4.2.1.3). Catalysed by aconitate hydratase: O5Y_14060.
Step 3: cis-Aconitate <=> Isocitrate. Isocitrate <=> cis-Aconitate + H2O (R01900, EC 4.2.1.3). Catalysed by aconitate hydratase: O5Y_14060.
Step 4: Isocitrate <=> Glyoxylate. Isocitrate <=> Succinate + Glyoxylate (R00479, EC 4.1.3.1). Catalysed by isocitrate/methylisocitrate lyase: O5Y_07490.
Step 5: Acetyl-CoA + Glyoxylate <=> (S)-Malate. (S)-Malate + CoA <=> Acetyl-CoA + H2O + Glyoxylate (R00472, EC 2.3.3.9). Catalysed by malate synthase: O5Y_14805.
Step 6: (S)-Malate <=> Oxaloacetate. (S)-Malate + NAD+ <=> Oxaloacetate + NADH + H+ (R00342, EC 1.1.1.37). Catalysed by malate dehydrogenase: O5Y_13405.

Threonine biosynthesis, aspartate => homoserine => threonine (module M00018, complete in this genome)
Step 1: L-Aspartate <=> 4-Phospho-L-aspartate. ATP + L-Aspartate <=> ADP + 4-Phospho-L-aspartate (R00480, EC 2.7.2.4). Catalysed by aspartate kinase: O5Y_02025.
Step 2: 4-Phospho-L-aspartate <=> L-Aspartate 4-semialdehyde. L-Aspartate 4-semialdehyde + Orthophosphate + NADP+ <=> 4-Phospho-L-aspartate + NADPH + H+ (R02291, EC 1.2.1.11). Catalysed by aspartate-semialdehyde dehydrogenase: O5Y_02030.
Step 3: L-Aspartate 4-semialdehyde <=> L-Homoserine. L-Homoserine + NAD+ <=> L-Aspartate 4-semialdehyde + NADH + H+ (R01773, EC 1.1.1.3). Catalysed by homoserine dehydrogenase: O5Y_18195. Alternatively: L-Homoserine + NADP+ <=> L-Aspartate 4-semialdehyde + NADPH + H+ (R01775, EC 1.1.1.3). Catalysed by homoserine dehydrogenase: O5Y_18195.
Step 4: L-Homoserine <=> O-Phospho-L-homoserine. ATP + L-Homoserine <=> ADP + O-Phospho-L-homoserine (R01771, EC 2.7.1.39). Catalysed by homoserine kinase: O5Y_18185.
Step 5: O-Phospho-L-homoserine <=> L-Threonine. O-Phospho-L-homoserine + H2O <=> L-Threonine + Orthophosphate (R01466, EC 4.2.3.1). Catalysed by threonine synthase: O5Y_18190.

Lycopene biosynthesis, geranylgeranyl-PP => lycopene (module M00097, complete in this genome)
Step 1: Geranylgeranyl diphosphate <=> Prephytoene diphosphate. 2 Geranylgeranyl diphosphate <=> Diphosphate + Prephytoene diphosphate (R02065, EC 2.5.1.32). Catalysed by 15-cis-phytoene synthase: O5Y_16365.
Step 2: Prephytoene diphosphate <=> 15-cis-Phytoene. Prephytoene diphosphate <=> Diphosphate + 15-cis-Phytoene (R04218, EC 2.5.1.32). Catalysed by 15-cis-phytoene synthase: O5Y_16365.
Step 3: 15-cis-Phytoene <=> 15,9'-dicis-Phytofluene. Reaction R09653. No gene is listed for this step.
Step 4: 15,9'-dicis-Phytofluene <=> 9,15,9'-tricis-zeta-Carotene. Reaction R09654. No gene is listed for this step.
Step 5: 9,15,9'-tricis-zeta-Carotene <=> 9,9'-dicis-zeta-Carotene. Reaction R09655. No gene is listed for this step.
Step 6: 9,9'-dicis-zeta-Carotene <=> 7,9,9'-tricis-Neurosporene. Reaction R09656. No gene is listed for this step.
Step 7: 7,9,9'-tricis-Neurosporene <=> 7,9,7',9'-tetracis-Lycopene. Reaction R09658. No gene is listed for this step.
Step 8: 7,9,7',9'-tetracis-Lycopene <=> Lycopene. Reaction R07512. No gene is listed for this step.
Step 9: From the product of step 2: 15-cis-Phytoene <=> all-trans-Phytofluene. 15-cis-Phytoene + Acceptor <=> all-trans-Phytofluene + Reduced acceptor (R09692, EC 1.3.99.28, 1.3.99.29, 1.3.99.31). Catalysed by phytoene desaturase: O5Y_16355.
Step 10: all-trans-Phytofluene <=> all-trans-zeta-Carotene. all-trans-Phytofluene + Acceptor <=> all-trans-zeta-Carotene + Reduced acceptor (R04787, EC 1.3.99.28, 1.3.99.29, 1.3.99.31). Catalysed by phytoene desaturase: O5Y_16355.
Step 11: all-trans-zeta-Carotene <=> all-trans-Neurosporene. all-trans-zeta-Carotene + Reduced acceptor + Oxygen <=> all-trans-Neurosporene + 2 H2O + Acceptor (R04798, EC 1.3.99.26, 1.3.99.28, 1.3.99.31). Catalysed by phytoene desaturase: O5Y_16355.
Step 12: all-trans-Neurosporene <=> Lycopene. all-trans-Neurosporene + Reduced acceptor + Oxygen <=> Lycopene + Acceptor + 2 H2O (R04800, EC 1.3.99.26, 1.3.99.31). Catalysed by phytoene desaturase: O5Y_16355.

Leucine biosynthesis, 2-oxoisovalerate => 2-oxoisocaproate (module M00432, complete in this genome)
Step 1: 3-Methyl-2-oxobutanoic acid + Acetyl-CoA <=> alpha-Isopropylmalate. alpha-Isopropylmalate + CoA <=> Acetyl-CoA + 3-Methyl-2-oxobutanoic acid + H2O (R01213, EC 2.3.3.13). Catalysed by 2-isopropylmalate synthase: O5Y_02010, O5Y_04835.
Step 2: alpha-Isopropylmalate <=> (2R,3S)-3-Isopropylmalate. alpha-Isopropylmalate <=> 2-Isopropylmaleate + H2O (R03968, EC 4.2.1.33). Catalysed by 3-isopropylmalate/(R)-2-methylmalate dehydratase large subunit: O5Y_11305; 3-isopropylmalate/(R)-2-methylmalate dehydratase small subunit: leuD (O5Y_11310). Then: (2R,3S)-3-Isopropylmalate <=> 2-Isopropylmaleate + H2O (R04001, EC 4.2.1.33). Catalysed by 3-isopropylmalate/(R)-2-methylmalate dehydratase large subunit: O5Y_11305; 3-isopropylmalate/(R)-2-methylmalate dehydratase small subunit: leuD.
Step 3: (2R,3S)-3-Isopropylmalate => 4-Methyl-2-oxopentanoate. (2R,3S)-3-Isopropylmalate + NAD+ <=> (2S)-2-Isopropyl-3-oxosuccinate + NADH + H+ (R04426, EC 1.1.1.85). Catalysed by 3-isopropylmalate dehydrogenase: O5Y_11260, O5Y_15320. Then: 4-Methyl-2-oxopentanoate + CO2 <=> (2S)-2-Isopropyl-3-oxosuccinate (R01652). Non-enzymatic.

dTDP-L-Rha biosynthesis, Glc-1P => dTDP-L-Rha (module M00793, complete in this genome)
Step 1: D-Glucose 1-phosphate <=> dTDP-glucose. dTTP + D-Glucose 1-phosphate <=> Diphosphate + dTDP-glucose (R02328, EC 2.7.7.24). Catalysed by glucose-1-phosphate thymidylyltransferase: O5Y_01220.
Step 2: dTDP-glucose <=> dTDP-4-oxo-6-deoxy-D-glucose. dTDP-glucose <=> dTDP-4-oxo-6-deoxy-D-glucose + H2O (R06513, EC 4.2.1.46). Catalysed by dTDP-glucose 4,6-dehydratase: O5Y_01225.
Step 3: dTDP-4-oxo-6-deoxy-D-glucose <=> dTDP-4-dehydro-beta-L-rhamnose (R06514, EC 5.1.3.13). Catalysed by dTDP-4-dehydrorhamnose 3,5-epimerase: O5Y_01215.
Step 4: dTDP-4-dehydro-beta-L-rhamnose <=> dTDP-L-rhamnose. dTDP-L-rhamnose + NADP+ <=> dTDP-4-dehydro-beta-L-rhamnose + NADPH + H+ (R02777, EC 1.1.1.133). Catalysed by dTDP-4-dehydrorhamnose reductase: O5Y_10255.

Cysteine biosynthesis, serine => cysteine (module M00021, complete in this genome)
Step 1: L-Serine <=> O-Acetyl-L-serine. L-Serine + Acetyl-CoA <=> O-Acetyl-L-serine + CoA (R00586, EC 2.3.1.30). Catalysed by serine O-acetyltransferase: O5Y_04935.
Step 2: O-Acetyl-L-serine + Hydrogen sulfide <=> L-Cysteine. O-Acetyl-L-serine + Hydrogen sulfide <=> L-Cysteine + Acetate (R00897, EC 2.5.1.47). Catalysed by cysteine synthase: O5Y_04930, O5Y_08000.

Heme biosynthesis, plants and bacteria, glutamate => heme (module M00121, partly present)
Step 1: L-Glutamate <=> L-Glutamyl-tRNA(Glu). tRNA(Glu) + L-Glutamate + ATP <=> L-Glutamyl-tRNA(Glu) + Diphosphate + AMP (R05578, EC 6.1.1.17). Catalysed by glutamyl-tRNA synthetase: O5Y_01695, gltX (O5Y_11275).
Step 2: L-Glutamyl-tRNA(Glu) <=> (S)-4-Amino-5-oxopentanoate. Reaction R04109 (hemA), as in step 1 of module M00846.
Step 3: (S)-4-Amino-5-oxopentanoate <=> 5-Aminolevulinate. Reaction R02272 (O5Y_07950), as in step 2 of module M00846.
Step 4: 5-Aminolevulinate <=> Porphobilinogen. Reaction R00036 (O5Y_07850), as in step 3 of module M00846.
Step 5: Porphobilinogen <=> Hydroxymethylbilane. Reaction R00084 (hemC), as in step 4 of module M00846.
Step 6: Hydroxymethylbilane <=> Uroporphyrinogen III. Reaction R03165 (O5Y_10565, O5Y_19575, O5Y_07845), as in step 5 of module M00846.
Step 7: Uroporphyrinogen III <=> Coproporphyrinogen III. Uroporphyrinogen III <=> Coproporphyrinogen III + 4 CO2 (R03197, EC 4.1.1.37). Catalysed by uroporphyrinogen decarboxylase: hemE (O5Y_13115).
Step 8: Coproporphyrinogen III <=> Protoporphyrinogen IX. Reaction R03220 or R06895. No gene is listed for this step.
Step 9: Protoporphyrinogen IX <=> Protoporphyrin. Protoporphyrinogen IX + 3 Oxygen <=> Protoporphyrin + 3 Hydrogen peroxide (R03222, EC 1.3.3.4). Catalysed by protoporphyrinogen/coproporphyrinogen III oxidase: O5Y_13120.
Step 10: Protoporphyrin <=> Heme. Protoporphyrin + Fe2+ <=> Heme + 2 H+ (R00310, EC 4.98.1.1). Catalysed by protoporphyrin/coproporphyrin ferrochelatase: hemH (O5Y_14100).

Riboflavin biosynthesis, plants and bacteria, GTP => riboflavin/FMN/FAD (module M00125, partly present)
Step 1: GTP <=> 2,5-Diamino-6-(5-phospho-D-ribosylamino)pyrimidin-4(3H)-one. GTP + 4 H2O <=> Formate + 2,5-Diamino-6-(5-phospho-D-ribosylamino)pyrimidin-4(3H)-one + 2 Orthophosphate (R00425, EC 3.5.4.25). Catalysed by 3,4-dihydroxy 2-butanone 4-phosphate synthase / GTP cyclohydrolase II: O5Y_13830.
Step 2: 2,5-Diamino-6-(5-phospho-D-ribosylamino)pyrimidin-4(3H)-one <=> 5-Amino-6-(5'-phosphoribosylamino)uracil. 2,5-Diamino-6-(5-phospho-D-ribosylamino)pyrimidin-4(3H)-one + H2O <=> 5-Amino-6-(5'-phosphoribosylamino)uracil + Ammonia (R03459, EC 3.5.4.26). Catalysed by diaminohydroxyphosphoribosylaminopyrimidine deaminase / 5-amino-6-(5-phosphoribosylamino)uracil reductase: O5Y_13820.
Step 3: 5-Amino-6-(5'-phosphoribosylamino)uracil <=> 5-Amino-6-(5'-phospho-D-ribitylamino)uracil. 5-Amino-6-(5'-phospho-D-ribitylamino)uracil + NADP+ <=> 5-Amino-6-(5'-phosphoribosylamino)uracil + NADPH + H+ (R03458, EC 1.1.1.193). Catalysed by diaminohydroxyphosphoribosylaminopyrimidine deaminase / 5-amino-6-(5-phosphoribosylamino)uracil reductase: O5Y_13820.
Step 4: 5-Amino-6-(5'-phospho-D-ribitylamino)uracil <=> 5-Amino-6-(1-D-ribitylamino)uracil. Reaction R07280. No gene is listed for this step.
Step 5: New starting compound: D-Ribulose 5-phosphate <=> L-3,4-Dihydroxybutan-2-one 4-phosphate. D-Ribulose 5-phosphate <=> L-3,4-Dihydroxybutan-2-one 4-phosphate + Formate (R07281, EC 4.1.99.12). Catalysed by 3,4-dihydroxy 2-butanone 4-phosphate synthase / GTP cyclohydrolase II: O5Y_13830.
Step 6: 5-Amino-6-(1-D-ribitylamino)uracil + L-3,4-Dihydroxybutan-2-one 4-phosphate <=> 6,7-Dimethyl-8-(D-ribityl)lumazine. 5-Amino-6-(1-D-ribitylamino)uracil + L-3,4-Dihydroxybutan-2-one 4-phosphate <=> 6,7-Dimethyl-8-(D-ribityl)lumazine + 2 H2O + Orthophosphate (R04457, EC 2.5.1.78). Catalysed by 6,7-dimethyl-8-ribityllumazine synthase: ribH (O5Y_13835), O5Y_18660.
Step 7: 6,7-Dimethyl-8-(D-ribityl)lumazine <=> Riboflavin. 2 6,7-Dimethyl-8-(D-ribityl)lumazine <=> Riboflavin + 5-Amino-6-(1-D-ribitylamino)uracil (R00066, EC 2.5.1.9). Catalysed by riboflavin synthase: O5Y_13825.
Step 8: Riboflavin <=> FMN. ATP + Riboflavin <=> ADP + FMN (R00549, EC 2.7.1.26). Catalysed by riboflavin kinase / FMN adenylyltransferase: O5Y_12135.
Step 9: FMN <=> FAD. ATP + FMN <=> Diphosphate + FAD (R00161, EC 2.7.7.2). Catalysed by riboflavin kinase / FMN adenylyltransferase: O5Y_12135.

Menaquinone biosynthesis, chorismate (+ polyprenyl-PP) => menaquinol (module M00116, partly present)
Step 1: Chorismate <=> Isochorismate (R01717, EC 5.4.4.2). Catalysed by isochorismate synthase: O5Y_05050, O5Y_12365.
Step 2: Isochorismate <=> 2-Succinyl-5-enolpyruvyl-6-hydroxy-3-cyclohexene-1-carboxylate. Isochorismate + 2-Oxoglutarate <=> 2-Succinyl-5-enolpyruvyl-6-hydroxy-3-cyclohexene-1-carboxylate + CO2 (R08165, EC 2.2.1.9). Catalysed by 2-succinyl-5-enolpyruvyl-6-hydroxy-3-cyclohexene-1-carboxylate synthase: O5Y_08140.
Step 3: 2-Succinyl-5-enolpyruvyl-6-hydroxy-3-cyclohexene-1-carboxylate <=> (1R,6R)-6-Hydroxy-2-succinylcyclohexa-2,4-diene-1-carboxylate. Reaction R08166. No gene is listed for this step.
Step 4: (1R,6R)-6-Hydroxy-2-succinylcyclohexa-2,4-diene-1-carboxylate <=> 2-Succinylbenzoate. 2-Succinylbenzoate + H2O <=> (1R,6R)-6-Hydroxy-2-succinylcyclohexa-2,4-diene-1-carboxylate (R04031, EC 4.2.1.113). Catalysed by o-succinylbenzoate synthase: O5Y_04480, O5Y_08120, O5Y_23680, O5Y_24870.
Step 5: 2-Succinylbenzoate <=> 2-Succinylbenzoyl-CoA. ATP + 2-Succinylbenzoate + CoA <=> AMP + Diphosphate + 2-Succinylbenzoyl-CoA (R04030, EC 6.2.1.26). Catalysed by o-succinylbenzoate---CoA ligase: O5Y_08055.
Step 6: 2-Succinylbenzoyl-CoA <=> 1,4-Dihydroxy-2-naphthoyl-CoA. 2-Succinylbenzoyl-CoA <=> 1,4-Dihydroxy-2-naphthoyl-CoA + H2O (R07263, EC 4.1.3.36). Catalysed by naphthoate synthase: O5Y_08110.
Step 7: 1,4-Dihydroxy-2-naphthoyl-CoA <=> 1,4-Dihydroxy-2-naphthoate. 1,4-Dihydroxy-2-naphthoyl-CoA + H2O <=> 1,4-Dihydroxy-2-naphthoate + CoA (R07262, EC 3.1.2.28). Catalysed by 1,4-dihydroxy-2-naphthoyl-CoA hydrolase: O5Y_14270.
Step 8: 1,4-Dihydroxy-2-naphthoate + all-trans-Polyprenyl diphosphate <=> Demethylmenaquinol. all-trans-Polyprenyl diphosphate + 1,4-Dihydroxy-2-naphthoate <=> Demethylmenaquinol + Diphosphate + CO2 (R10757, EC 2.5.1.74). Catalysed by 1,4-dihydroxy-2-naphthoate polyprenyltransferase: O5Y_08030.
Step 9: Demethylmenaquinol <=> Menaquinol. Demethylmenaquinol + S-Adenosyl-L-methionine <=> Menaquinol + S-Adenosyl-L-homocysteine (R09736, EC 2.1.1.163). Catalysed by demethylmenaquinone methyltransferase / 2-methoxy-6-polyprenyl-1,4-benzoquinol methylase: ubiE (O5Y_08155).

C5 isoprenoid biosynthesis, non-mevalonate pathway (module M00096, partly present)
Step 1: D-Glyceraldehyde 3-phosphate + Pyruvate <=> 1-Deoxy-D-xylulose 5-phosphate. Pyruvate + D-Glyceraldehyde 3-phosphate <=> 1-Deoxy-D-xylulose 5-phosphate + CO2 (R05636, EC 2.2.1.7). Catalysed by 1-deoxy-D-xylulose-5-phosphate synthase: O5Y_13060.
Step 2: 1-Deoxy-D-xylulose 5-phosphate <=> 2-C-Methyl-D-erythritol 4-phosphate. 2-C-Methyl-D-erythritol 4-phosphate + NADP+ <=> 1-Deoxy-D-xylulose 5-phosphate + NADPH + H+ (R05688, EC 1.1.1.267). Catalysed by 1-deoxy-D-xylulose-5-phosphate reductoisomerase: O5Y_11685.
Step 3: 2-C-Methyl-D-erythritol 4-phosphate <=> 4-(Cytidine 5'-diphospho)-2-C-methyl-D-erythritol. 2-C-Methyl-D-erythritol 4-phosphate + CTP <=> 4-(Cytidine 5'-diphospho)-2-C-methyl-D-erythritol + Diphosphate (R05633, EC 2.7.7.60). Catalysed by 2-C-methyl-D-erythritol 4-phosphate cytidylyltransferase: ispD (O5Y_03330).
Step 4: 4-(Cytidine 5'-diphospho)-2-C-methyl-D-erythritol <=> 2-Phospho-4-(cytidine 5'-diphospho)-2-C-methyl-D-erythritol. 4-(Cytidine 5'-diphospho)-2-C-methyl-D-erythritol + ATP <=> 2-Phospho-4-(cytidine 5'-diphospho)-2-C-methyl-D-erythritol + ADP (R05634, EC 2.7.1.148). Catalysed by 4-diphosphocytidyl-2-C-methyl-D-erythritol kinase: O5Y_20405.
Step 5: 2-Phospho-4-(cytidine 5'-diphospho)-2-C-methyl-D-erythritol <=> 2-C-Methyl-D-erythritol 2,4-cyclodiphosphate. 2-Phospho-4-(cytidine 5'-diphospho)-2-C-methyl-D-erythritol <=> 2-C-Methyl-D-erythritol 2,4-cyclodiphosphate + CMP (R05637, EC 4.6.1.12). Catalysed by 2-C-methyl-D-erythritol 2,4-cyclodiphosphate synthase: ispF (O5Y_03335).
Step 6: 2-C-Methyl-D-erythritol 2,4-cyclodiphosphate <=> 1-Hydroxy-2-methyl-2-butenyl 4-diphosphate. 2-C-Methyl-D-erythritol 2,4-cyclodiphosphate + 2 Reduced ferredoxin <=> 1-Hydroxy-2-methyl-2-butenyl 4-diphosphate + H2O + 2 Oxidized ferredoxin (R08689, EC 1.17.7.1). Catalysed by (E)-4-hydroxy-3-methylbut-2-enyl-diphosphate synthase: ispG (O5Y_11695). Alternatively: 1-Hydroxy-2-methyl-2-butenyl 4-diphosphate + H2O + Oxidized flavodoxin <=> 2-C-Methyl-D-erythritol 2,4-cyclodiphosphate + Reduced flavodoxin (R10859, EC 1.17.7.3). Catalysed by (E)-4-hydroxy-3-methylbut-2-enyl-diphosphate synthase: ispG.
Step 7: 1-Hydroxy-2-methyl-2-butenyl 4-diphosphate <=> Isopentenyl diphosphate. 1-Hydroxy-2-methyl-2-butenyl 4-diphosphate + 2 Reduced ferredoxin + 2 H+ <=> Isopentenyl diphosphate + 2 Oxidized ferredoxin + H2O (R05884, EC 1.17.7.4). Catalysed by 4-hydroxy-3-methylbut-2-en-1-yl diphosphate reductase: ispH (O5Y_19810).
Step 8: Isopentenyl diphosphate <=> Dimethylallyl diphosphate. Reaction R01123. No gene is listed for this step.

Lysine biosynthesis, DAP aminotransferase pathway, aspartate => lysine (module M00527, partly present)
Step 1: L-Aspartate <=> 4-Phospho-L-aspartate. Reaction R00480 (O5Y_02025), as in step 1 of module M00018.
Step 2: 4-Phospho-L-aspartate <=> L-Aspartate 4-semialdehyde. Reaction R02291 (O5Y_02030), as in step 2 of module M00018.
Step 3: L-Aspartate 4-semialdehyde <=> (2S,4S)-4-Hydroxy-2,3,4,5-tetrahydrodipicolinate. L-Aspartate 4-semialdehyde + Pyruvate <=> (2S,4S)-4-Hydroxy-2,3,4,5-tetrahydrodipicolinate + H2O (R10147, EC 4.3.3.7). Catalysed by 4-hydroxy-tetrahydrodipicolinate synthase: O5Y_04230, O5Y_12545, O5Y_15885, O5Y_20905.
Step 4: (2S,4S)-4-Hydroxy-2,3,4,5-tetrahydrodipicolinate <=> 2,3,4,5-Tetrahydrodipicolinate. 2,3,4,5-Tetrahydrodipicolinate + NAD+ + H2O <=> (2S,4S)-4-Hydroxy-2,3,4,5-tetrahydrodipicolinate + NADH + H+ (R04198, EC 1.17.1.8). Catalysed by 4-hydroxy-tetrahydrodipicolinate reductase: O5Y_12340. Alternatively: 2,3,4,5-Tetrahydrodipicolinate + NADP+ + H2O <=> (2S,4S)-4-Hydroxy-2,3,4,5-tetrahydrodipicolinate + NADPH + H+ (R04199, EC 1.17.1.8). Catalysed by 4-hydroxy-tetrahydrodipicolinate reductase: O5Y_12340.
Step 5: 2,3,4,5-Tetrahydrodipicolinate <=> LL-2,6-Diaminoheptanedioate. Reaction R07613. No gene is listed for this step.
Step 6: LL-2,6-Diaminoheptanedioate <=> meso-2,6-Diaminoheptanedioate (R02735, EC 5.1.1.7). Catalysed by diaminopimelate epimerase: dapF (O5Y_12710).
Step 7: meso-2,6-Diaminoheptanedioate <=> L-Lysine. meso-2,6-Diaminoheptanedioate <=> L-Lysine + CO2 (R00451, EC 4.1.1.20). Catalysed by diaminopimelate decarboxylase: O5Y_17860, O5Y_18200.

Tryptophan biosynthesis, chorismate => tryptophan (module M00023, partly present)
Step 1: Chorismate <=> Anthranilate. Chorismate + Ammonia <=> Anthranilate + Pyruvate + H2O (R00985, EC 4.1.3.27). Catalysed by anthranilate synthase component I: O5Y_15455. Alternatively: Chorismate + L-Glutamine <=> Anthranilate + Pyruvate + L-Glutamate (R00986, EC 4.1.3.27). Catalysed by anthranilate synthase component I: O5Y_15455.
Step 2: Anthranilate <=> N-(5-Phospho-D-ribosyl)anthranilate. N-(5-Phospho-D-ribosyl)anthranilate + Diphosphate <=> Anthranilate + 5-Phospho-alpha-D-ribose 1-diphosphate (R01073, EC 2.4.2.18). Catalysed by anthranilate phosphoribosyltransferase: trpD (O5Y_16470).
Step 3: N-(5-Phospho-D-ribosyl)anthranilate <=> 1-(2-Carboxyphenylamino)-1-deoxy-D-ribulose 5-phosphate (R03509, EC 5.3.1.24). Catalysed by phosphoribosylanthranilate isomerase: O5Y_22935; phosphoribosyl isomerase A: O5Y_15720.
Step 4: 1-(2-Carboxyphenylamino)-1-deoxy-D-ribulose 5-phosphate <=> Indoleglycerol phosphate. 1-(2-Carboxyphenylamino)-1-deoxy-D-ribulose 5-phosphate <=> Indoleglycerol phosphate + CO2 + H2O (R03508, EC 4.1.1.48). Catalysed by indole-3-glycerol phosphate synthase: trpC (O5Y_15445).
Step 5: Indoleglycerol phosphate <=> L-Tryptophan. L-Serine + Indoleglycerol phosphate <=> L-Tryptophan + D-Glyceraldehyde 3-phosphate + H2O (R02722, EC 4.2.1.20). Catalysed by tryptophan synthase alpha chain: trpA (O5Y_15435); tryptophan synthase beta chain: O5Y_15440; tryptophan synthase beta chain: O5Y_03840.

Trehalose biosynthesis, D-glucose-1P => trehalose (module M00565, partly present)
Step 1: D-Glucose 1-phosphate <=> ADP-glucose. ATP + D-Glucose 1-phosphate <=> Diphosphate + ADP-glucose (R00948, EC 2.7.7.27). Catalysed by glucose-1-phosphate adenylyltransferase: glgC (O5Y_19440).
Step 2: ADP-glucose <=> Amylose. Reaction R02421. No gene is listed for this step.
Step 3: Amylose <=> Starch (R02110, EC 2.4.1.18). Catalysed by 1,4-alpha-glucan branching enzyme: O5Y_18025; 1,4-alpha-glucan branching enzyme: O5Y_11110.
Step 4: Starch <=> Maltodextrin. Starch + n H2O <=> (n+1) Maltodextrin (R11261, EC 3.2.1.68). Catalysed by isoamylase: O5Y_11060, O5Y_16030.
Step 5: Maltodextrin <=> 1-alpha-D-[(1->4)-alpha-D-Glucosyl](n-1)-alpha-D-glucopyranoside (R01824, EC 5.4.99.15). Catalysed by (1->4)-alpha-D-glucan 1-alpha-D-glucosylmutase: O5Y_16035.
Step 6: 1-alpha-D-[(1->4)-alpha-D-Glucosyl](n-1)-alpha-D-glucopyranoside <=> alpha,alpha-Trehalose. 1-alpha-D-[(1->4)-alpha-D-Glucosyl](n-1)-alpha-D-glucopyranoside + H2O <=> alpha,alpha-Trehalose + Maltodextrin (R11256, EC 3.2.1.141). Catalysed by maltooligosyltrehalose trehalohydrolase: O5Y_16125.

Ornithine-ammonia cycle (module M00978, partly present)
Step 1: Ammonia <=> L-Glutamine. ATP + L-Glutamate + Ammonia <=> ADP + Orthophosphate + L-Glutamine (R00253, EC 6.3.1.2). Catalysed by glutamine synthetase: O5Y_16620, O5Y_16750, O5Y_17785, O5Y_24225, O5Y_25830.
Step 2: L-Glutamine <=> Carbamoyl phosphate. 2 ATP + L-Glutamine + HCO3- + H2O <=> 2 ADP + Orthophosphate + L-Glutamate + Carbamoyl phosphate (R00575, EC 6.3.5.5). Catalysed by carbamoyl-phosphate synthase large subunit: carB (O5Y_13740); carbamoyl-phosphate synthase small subunit: O5Y_13735.
Step 3: Carbamoyl phosphate <=> L-Citrulline. Carbamoyl phosphate + L-Ornithine <=> Orthophosphate + L-Citrulline (R01398, EC 2.1.3.3). Catalysed by ornithine carbamoyltransferase: O5Y_15135.
Step 4: L-Citrulline <=> N-(L-Arginino)succinate. ATP + L-Citrulline + L-Aspartate <=> AMP + Diphosphate + N-(L-Arginino)succinate (R01954, EC 6.3.4.5). Catalysed by argininosuccinate synthase: O5Y_15125.
Step 5: N-(L-Arginino)succinate <=> L-Arginine. N-(L-Arginino)succinate <=> Fumarate + L-Arginine (R01086, EC 4.3.2.1). Catalysed by argininosuccinate lyase: O5Y_15120.
Step 6: L-Arginine <=> CO2 + Ammonia. Reaction R13308. No gene is listed for this step.

Pantothenate biosynthesis, valine/L-aspartate => pantothenate (module M00119, partly present)
Step 1: L-Valine <=> 3-Methyl-2-oxobutanoic acid. Reaction R01214 (O5Y_16570), as in step 5 of module M00019.
Step 2: 3-Methyl-2-oxobutanoic acid <=> 2-Dehydropantoate. 5,10-Methylenetetrahydrofolate + 3-Methyl-2-oxobutanoic acid + H2O <=> Tetrahydrofolate + 2-Dehydropantoate (R01226, EC 2.1.2.11). Catalysed by 3-methyl-2-oxobutanoate hydroxymethyltransferase: panB (O5Y_16760).
Step 3: 2-Dehydropantoate <=> (R)-Pantoate. Reaction R02472. No gene is listed for this step.
Step 4: New starting compound: L-Aspartate <=> beta-Alanine. L-Aspartate <=> beta-Alanine + CO2 (R00489, EC 4.1.1.11, 4.1.1.15). Catalysed by aspartate 1-decarboxylase: O5Y_03065; glutamate decarboxylase: O5Y_16195.
Step 5: (R)-Pantoate + beta-Alanine <=> Pantothenate. ATP + (R)-Pantoate + beta-Alanine <=> AMP + Diphosphate + Pantothenate (R02473, EC 6.3.2.1). Catalysed by pantoate--beta-alanine ligase: panC (O5Y_03060).

Phenylalanine biosynthesis, chorismate => phenylpyruvate => phenylalanine (module M00024, partly present)
Step 1: Chorismate <=> Prephenate (R01715, EC 5.4.99.5). Catalysed by chorismate mutase: O5Y_20820.
Step 2: Prephenate <=> Phenylpyruvate. Prephenate <=> Phenylpyruvate + H2O + CO2 (R01373, EC 4.2.1.51). Catalysed by prephenate dehydratase: O5Y_00945.
Step 3: Phenylpyruvate <=> L-Phenylalanine. L-Phenylalanine + 2-Oxoglutarate <=> Phenylpyruvate + L-Glutamate (R00694, EC 2.6.1.9). Catalysed by histidinol-phosphate aminotransferase: O5Y_01495, O5Y_15750, O5Y_16815, O5Y_24320.

C10-C20 isoprenoid biosynthesis, bacteria (module M00364, partly present)
Step 1: Dimethylallyl diphosphate + Isopentenyl diphosphate <=> Geranyl diphosphate. Dimethylallyl diphosphate + Isopentenyl diphosphate <=> Diphosphate + Geranyl diphosphate (R01658, EC 2.5.1.1). Catalysed by geranylgeranyl diphosphate synthase, type I: O5Y_16350.
Step 2: Geranyl diphosphate + Isopentenyl diphosphate <=> trans,trans-Farnesyl diphosphate. Geranyl diphosphate + Isopentenyl diphosphate <=> Diphosphate + trans,trans-Farnesyl diphosphate (R02003, EC 2.5.1.10). Catalysed by geranylgeranyl diphosphate synthase, type I: O5Y_16350.
Step 3: trans,trans-Farnesyl diphosphate + Isopentenyl diphosphate <=> Geranylgeranyl diphosphate. trans,trans-Farnesyl diphosphate + Isopentenyl diphosphate <=> Diphosphate + Geranylgeranyl diphosphate (R02061, EC 2.5.1.29). Catalysed by geranylgeranyl diphosphate synthase, type I: O5Y_16350.

Ergothioneine biosynthesis, bacteria, histidine => ergothioneine (module M01062, partly present)
Step 1: L-Glutamate + L-Cysteine => gamma-L-Glutamyl-L-cysteine. ATP + L-Glutamate + L-Cysteine <=> ADP + Orthophosphate + gamma-L-Glutamyl-L-cysteine (R00894, EC 6.3.2.2). Catalysed by glutamate---cysteine ligase: O5Y_20245.
